Propanoate metabolism in uncultured Blautia sp ERR1022472
Subsystem of AGORA2 uncultured Blautia sp ERR1022472, a genome-scale metabolic model of uncultured Blautia sp ERR1022472, version 2.01. It holds 4 reactions and 6 genes.

reaction | equation | compartment | EC | gene rule | PMID
Acetoacetyl Coenzyme A:Acetate Coa-Transferase | Acetoacetate + ATP + Coenzyme A -> Acetoacetyl-CoA + AMP + Diphosphate | cytosol | 6.2.1.16 | uncultured_Blautia_sp_ERR1022472.RAST.CDS.3184 or uncultured_Blautia_sp_ERR1022472.RAST.CDS.1906 | -
2-Oxobutanoate formate lyase | 2-Oxobutanoate + Coenzyme A -> Formate + Propanoyl-CoA | cytosol | 2.3.1.54 | uncultured_Blautia_sp_ERR1022472.RAST.CDS.3685 or uncultured_Blautia_sp_ERR1022472.RAST.CDS.3665 | -
Propionyl-CoA carboxylase | ATP + Bicarbonate + Propanoyl-CoA -> ADP + proton + (S)-methylmalonyl-CoA(5-) + hydrogenphosphate | cytosol | 6.4.1.3 | uncultured_Blautia_sp_ERR1022472.RAST.CDS.809 | -
Phosphate acetyltransferase | hydrogenphosphate + Propanoyl-CoA -> Coenzyme A + Propanoyl phosphate | cytosol | 2.3.1.8 | uncultured_Blautia_sp_ERR1022472.RAST.CDS.4144 | -

Genes: uncultured_Blautia_sp_ERR1022472.RAST.CDS.3184, uncultured_Blautia_sp_ERR1022472.RAST.CDS.1906, uncultured_Blautia_sp_ERR1022472.RAST.CDS.3685, uncultured_Blautia_sp_ERR1022472.RAST.CDS.3665, uncultured_Blautia_sp_ERR1022472.RAST.CDS.809, uncultured_Blautia_sp_ERR1022472.RAST.CDS.4144